AGORA 1.03 Aneurinibacillus aneurinilyticus ATCC 12856: Pentose phosphate pathway
Organism: Aneurinibacillus aneurinilyticus ATCC 12856
22 reactions and 21 genes.

reaction | equation | compartment | EC | gene rule | PMID
gluconate 2-dehydrogenase (acceptor) | Flavin adenine dinucleotide oxidized + D-gluconate → 2-Dehydro-D-gluconate + Flavin adenine dinucleotide reduced | cytosol | - | g.216026.CDS.4708 or g.216026.CDS.4771 | -
Deoxyribokinase | ATP + 2-deoxy-D-ribose → 2-deoxy-D-ribose 5-phosphate(2-) + ADP + proton | cytosol | 2.7.1.15 | g.216026.CDS.4791 | -
2-Deoxy-D-ribose-5-phosphate acetaldehyde-lyase | 2-deoxy-D-ribose 5-phosphate(2-) ⇌ acetaldehyde + Glyceraldehyde 3-phosphate | cytosol | - | g.216026.CDS.3132 | -
Transaldolase | Glyceraldehyde 3-phosphate + Sedoheptulose 7-phosphate ⇌ D-Erythrose 4-phosphate + D-Fructose 6-phosphate | cytosol | 2.2.1.2 | g.216026.CDS.4168 | -
Sedoheptulose 1,7-bisphosphate D-glyceraldehyde-3-phosphate-lyase | Sedoheptulose 1,7-bisphosphate ⇌ Dihydroxyacetone phosphate + D-Erythrose 4-phosphate | cytosol | 4.1.2, 4.1.2.13 | g.216026.CDS.4787 | -
Transketolase | D-Erythrose 4-phosphate + D-xylulose 5-phosphate(2-) ⇌ D-Fructose 6-phosphate + Glyceraldehyde 3-phosphate | cytosol | 2.2.1.1 | g.216026.CDS.5071 or g.216026.CDS.5559 or g.216026.CDS.5054 | -
Transketolase | alpha-D-Ribose 5-phosphate + D-xylulose 5-phosphate(2-) ⇌ Glyceraldehyde 3-phosphate + Sedoheptulose 7-phosphate | cytosol | 2.2.1.1 | g.216026.CDS.5071 or g.216026.CDS.5559 or g.216026.CDS.5054 | -
ATPSedoheptulose 7-phosphate 1-phosphotransferase | ATP + Sedoheptulose 7-phosphate → ADP + proton + Sedoheptulose 1,7-bisphosphate | cytosol | 2.7.1, 2.7.1.11 | g.216026.CDS.1000 | -
2-Deoxy-D-Ribose 1-Phosphate 1, 5-Phosphomutase Ec:5.4.2.7 | 2-Deoxy-D-ribose 1-phosphate ⇌ 2-deoxy-D-ribose 5-phosphate(2-) | cytosol | - | g.216026.CDS.4015 or g.216026.CDS.2592 | -
beta-D-Glucose-6-phosphateNADP+ 1-oxoreductase | beta-D-glucose 6-phosphate + Nicotinamide adenine dinucleotide phosphate ⇌ 6-phospho-D-glucono-1,5-lactone + proton + Nicotinamide adenine dinucleotide phosphate - reduced | cytosol | 1.1.1.363, 1.1.1.49 | g.216026.CDS.5194 | -
Glucose 6-Phosphate Dehydrogenase | D-Glucose 6-phosphate + Nicotinamide adenine dinucleotide phosphate ⇌ 6-phospho-D-glucono-1,5-lactone + proton + Nicotinamide adenine dinucleotide phosphate - reduced | cytosol | 1.1.1.363, 1.1.1.49 | g.216026.CDS.5194 | -
gluconokinase | ATP + D-gluconate → 6-Phospho-D-gluconate + ADP + proton | cytosol | 2.7.1.12 | g.216026.CDS.1620 or g.216026.CDS.1620 | -
Phosphogluconate Dehydrogenase | 6-Phospho-D-gluconate + Nicotinamide adenine dinucleotide phosphate → carbon dioxide + Nicotinamide adenine dinucleotide phosphate - reduced + D-ribulose 5-phosphate(2-) | cytosol | 1.1.1.351, 1.1.1.44 | g.216026.CDS.1776 | -
Ribulose 5-Phosphate 3-Epimerase | D-ribulose 5-phosphate(2-) ⇌ D-xylulose 5-phosphate(2-) | cytosol | 5.1.3.1 | g.216026.CDS.4175 | -
Ribose-5-Phosphate Isomerase | alpha-D-Ribose 5-phosphate ⇌ D-ribulose 5-phosphate(2-) | cytosol | 5.3.1.6 | g.216026.CDS.4060 | -
phosphogluconate dehydrogenase, NAD-dependent | 6-Phospho-D-gluconate + Nicotinamide adenine dinucleotide → carbon dioxide + Nicotinamide adenine dinucleotide - reduced + D-ribulose 5-phosphate(2-) | cytosol | - | g.216026.CDS.1776 | -
beta-D-Glucose:NAD+ 1-oxoreductase | beta D-glucose + Nicotinamide adenine dinucleotide ⇌ Gluconolactone + proton + Nicotinamide adenine dinucleotide - reduced | cytosol | - | (g.216026.CDS.677 or g.216026.CDS.2430) or (g.216026.CDS.677 or g.216026.CDS.2430) | -
beta-D-Glucose:NADP+ 1-oxoreductase | beta D-glucose + Nicotinamide adenine dinucleotide phosphate ⇌ Gluconolactone + proton + Nicotinamide adenine dinucleotide phosphate - reduced | cytosol | - | (g.216026.CDS.677 or g.216026.CDS.2430) or (g.216026.CDS.2430 or g.216026.CDS.677) | -
Phosphopentomutase | alpha-D-Ribose 1-phosphate ⇌ alpha-D-Ribose 5-phosphate | cytosol | 5.4.2, 5.4.2.2, 5.4.2.7 | g.216026.CDS.4015 or g.216026.CDS.2592 | -
Phosphoribosylpyrophosphate Synthetase | ATP + alpha-D-Ribose 5-phosphate ⇌ AMP + proton + 5-Phospho-alpha-D-ribose 1-diphosphate | cytosol | 2.7.6.1 | g.216026.CDS.2447 | -
Ribokinase | ATP + D-ribose → ADP + proton + alpha-D-Ribose 5-phosphate | cytosol | 2.7.1.15 | g.216026.CDS.4791 | -
D-Ribulokinase | ATP + D-ribulose → ADP + proton + D-ribulose 5-phosphate(2-) | cytosol | - | g.216026.CDS.5196 | -